akk_GCF_026072915.1 (Zhangjyfree/fast-mic-manuscript): L-leucine biosynthesis
Organism: an organism or community that the file does not name
11 reactions and 5 genes.

1. (2R,3S)-3-methylmalate:NAD+ oxidoreductase (rxn00735_c0), EC 1.1.1.85
   NAD + D-erythro-3-Methylmalate => CO2 + NADH + 2-Oxobutyrate  (cytosol)
   Genes: NZ_AP025943_1_1039

2. L-Leucine:2-oxoglutarate aminotransferase (rxn00806_c0), EC 2.6.1.42
   2-Oxoglutarate + L-Leucine <=> L-Glutamate + 4MOP  (cytosol)

3. L-Valine:2-oxoglutarate aminotransferase (rxn00903_c0), EC 2.6.1.42
   2-Oxoglutarate + L-Valine <=> L-Glutamate + 3-Methyl-2-oxobutanoate  (cytosol)

4. L-Isoleucine:2-oxoglutarate aminotransferase (rxn01575_c0), EC 2.6.1.42
   2-Oxoglutarate + L-Isoleucine <=> L-Glutamate + 3MOP  (cytosol)

5. acetyl-CoA:3-methyl-2-oxobutanoate C-acetyltransferase (thioester-hydrolysing, carboxymethyl-forming) (rxn00902_c0), EC 2.3.3.13
   H2O + Acetyl-CoA + 3-Methyl-2-oxobutanoate => H+ + CoA + 2-Isopropylmalate  (cytosol)
   Genes: NZ_AP025943_1_1896 or NZ_AP025943_1_1912

6. 2-Isopropylmalate hydro-lyase (rxn02789_c0), EC 4.2.1.33
   2-Isopropylmalate <=> H2O + 2-Isopropylmaleate  (cytosol)
   Genes: NZ_AP025943_1_785 and NZ_AP025943_1_786

7. 3-Isopropylmalate hydro-lyase (rxn02811_c0), EC 4.2.1.33
   3-Isopropylmalate <=> H2O + 2-Isopropylmaleate  (cytosol)
   Genes: NZ_AP025943_1_785 and NZ_AP025943_1_786

8. 3-isopropylmalate dehydratase (rxn12193_c0), EC 4.2.1.33
   2-Isopropylmalate <=> 3-Isopropylmalate  (cytosol)
   Genes: NZ_AP025943_1_785 and NZ_AP025943_1_786

9. 3-Isopropylmalate:NAD+ oxidoreductase (rxn03062_c0), EC 1.1.1.85
   NAD + 3-Isopropylmalate <=> H+ + NADH + 2-isopropyl-3-oxosuccinate  (cytosol)
   Genes: NZ_AP025943_1_1039

10. 2-Oxo-4-methyl-3-carboxypentanoate decarboxylation (rxn01208_c0), EC 1.1.1.85
   H+ + 2-isopropyl-3-oxosuccinate => CO2 + 4MOP  (cytosol)

11. 3-isopropylmalate dehydrogenase (rxn11245_c0), EC 1.1.1.85
   NAD + 3-Isopropylmalate => CO2 + NADH + 4MOP  (cytosol)
   Genes: NZ_AP025943_1_1039